Chlorocyclohexane and chlorobenzene degradation in Capnocytophaga canimorsus
Subsystem of 28188.26 (emmamglass/PATHGENN), a genome-scale metabolic model of Capnocytophaga canimorsus. It holds 6 reactions and 2 genes.
The model file names no subsystems; reactions are grouped by the subsystem or pathway that their identifiers have in BiGG, VMH, KEGG or MetaCyc, so a group may be only a fragment of its pathway.
The model names genes by KEGG entries, such as thc:TCCBUS3UF1_17280. These are probably homologs, not this organism's own genes.

- trans-4-Carboxymethylenebut-2-en-4-olide + H2O <=> Maleylacetate + H+ in the cytosol. 4-carboxymethylenebut-2-en-4-olide lactonohydrolase (EC 3.1.1.45), encoded by thc:TCCBUS3UF1_17280.
- 4-Carboxymethylenebut-2-en-4-olide + H2O <=> H+ + Maleylacetate in the cytosol. 4-Carboxymethylenebut-2-en-4-olide lactonohydrolase (EC 3.1.1.45), encoded by thc:TCCBUS3UF1_17280.
- 2,5-Dichloro-carboxymethylenebut-2-en-4-olide + H2O => 2,5-Dichloro-4-oxohex-2-enedioate + H+ in the cytosol. 4-carboxymethylenebut-2-en-4-olide lactonohydrolase (EC 3.1.1.45), encoded by thc:TCCBUS3UF1_17280.
- 2,3,5-Trichlorodienelactone + H2O => 2,3,5-Trichloromaleylacetate + H+ in the cytosol. 2,3,5-trichlorodienelactone lactonohydrolase (EC 3.1.1.45), encoded by thc:TCCBUS3UF1_17280.
- 3-Chloro-cis,cis-muconate + H+ <=> Cl- + Protoanemonin + CO2 in the cytosol. rxn03691 (EC 5.5.1.1), encoded by rer:RER_54220.
- Protoanemonin + H2O <=> cis-Acetylacrylate + H+ in the cytosol. Protoanemonin lactonohydrolase (EC 3.1.1.45), encoded by thc:TCCBUS3UF1_17280.